Path2Models BMID000000141269: Pyruvate metabolism
Organism: Polymorphum gilvum (strain LMG 25793 / CGMCC 1.9160 / SL003B-26A1)
46 reactions and 103 genes.
The model assigns no subsystems; reactions are grouped by the KEGG pathway of their KEGG reaction, so a group may be only a fragment of its pathway. Arrows are two-way because the pipeline did not curate directions.

reaction | equation | compartment | EC | gene rule | PMID
Acetyl-CoA:acetyl-CoA C-acetyltransferase | CoA + acetoacetyl-CoA(4-) ⇌ 2 acetyl-CoA(4-) | intracellular | 2.3.1.16, 2.3.1.9 | SL003B_0202 or SL003B_1297 or SL003B_2515 or SL003B_3244 or SL003B_3535 | -
acetyl-CoA:enzyme N6-(dihydrolipoyl)lysine S-acetyltransferase | dihydrolipoylprotein + acetyl-CoA(4-) ⇌ CoA + [Dihydrolipoyllysine-residue acetyltransferase] S-acetyldihydrolipoyllysine | intracellular | 2.3.1.12 | SL003B_0453 or SL003B_1084 or SL003B_1093 or SL003B_2319 or SL003B_1035 or SL003B_1036 or SL003B_1082 or SL003B_1083 or SL003B_2318 or SL003B_2320 or SL003B_2321 or SL003B_2464 or SL003B_2465 or SL003B_4089 or SL003B_4229 | -
R03270 | H(+) + [Dihydrolipoyllysine-residue acetyltransferase] S-acetyldihydrolipoyllysine + Thiamine diphosphate ⇌ 2-Hydroxyethyl-ThPP + Enzyme N6-(lipoyl)lysine | intracellular | 1.2.4.1 | SL003B_1035 or SL003B_1036 or SL003B_1082 or SL003B_1083 or SL003B_2320 or SL003B_2321 or SL003B_2464 or SL003B_2465 or SL003B_4089 or SL003B_0453 or SL003B_1084 or SL003B_1093 or SL003B_2318 or SL003B_2319 or SL003B_4229 | -
pyruvate:thiamin diphosphate acetaldehydetransferase (decarboxylating) | H(+) + H(+) + pyruvate + Thiamine diphosphate ⇌ CO(2) + 2-Hydroxyethyl-ThPP | intracellular | 1.2.4.1, 2.2.1.6, 4.1.1.1 | SL003B_1035 or SL003B_1036 or SL003B_1082 or SL003B_1083 or SL003B_2320 or SL003B_2321 or SL003B_2464 or SL003B_2465 or SL003B_4089 or SL003B_1051 or SL003B_1404 or SL003B_1405 or SL003B_2526 or SL003B_3119 or SL003B_3165 or SL003B_3501 or SL003B_4169 or SL003B_0453 or SL003B_1084 or SL003B_1093 or SL003B_2318 or SL003B_2319 or SL003B_4229 or MetaCyc_GJ0L_1053_MONOMER or MetaCyc_GJ0L_1100_MONOMER or MetaCyc_GJ0L_1101_MONOMER or MetaCyc_GJ0L_2358_MONOMER or MetaCyc_GJ0L_2504_MONOMER or MetaCyc_GJ0L_4136_MONOMER | -
ATP:oxaloacetate carboxy-lyase (transphosphorylating;phosphoenolpyruvate-forming) | CO(2) + ADP + phosphoenolpyruvate ⇌ ATP + oxaloacetate | intracellular | 4.1.1.49 | SL003B_4208 or MetaCyc_GJ0L_4257_MONOMER | -
(S)-malate:NAD+ oxidoreductase | H(+) + NADH(2-) + oxaloacetate ⇌ NAD(+) + (S)-malate | intracellular | 1.1.1.299, 1.1.1.37, 1.1.1.38 | SL003B_4234 | -
(S)-malate hydro-lyase (fumarate-forming) | H2O + fumarate(2-) ⇌ (S)-malate | intracellular | 4.2.1.2 | SL003B_0982 or SL003B_2806 or MetaCyc_GJ0L_1000_MONOMER | -
(S)-Malate:NADP+ oxidoreductase(oxaloacetate-decarboxylating) | CO(2) + pyruvate + NADPH ⇌ NADP(+) + (S)-malate | intracellular | 1.1.1.38, 1.1.1.39, 1.1.1.40, 4.1.1.3 | SL003B_0054 or SL003B_3351 or MetaCyc_GJ0L_4283_MONOMER | -
acetyl-CoA:glyoxylate C-acetyltransferase (thioester-hydrolysing, carboxymethyl-forming) | H2O + acetyl-CoA(4-) + glyoxylate ⇌ H(+) + CoA + (S)-malate | intracellular | 2.3.3.9, 4.1.3.2 | SL003B_3006 or MetaCyc_GJ0L_3047_MONOMER | -
(S)-malate:NAD+ oxidoreductase (decarboxylating) | NAD(+) + (S)-malate ⇌ NADH(2-) + CO(2) + pyruvate | intracellular | 1.1.1.38, 1.1.1.39, 1.1.1.40, 4.1.1.3 | SL003B_0054 or SL003B_3351 or MetaCyc_GJ0L_4283_MONOMER | -
pyruvate:ferredoxin 2-oxidoreductase (CoA-acetylating) | H(+) + CO(2) + reduced ferredoxin + acetyl-CoA(4-) ⇌ CoA + oxidized ferredoxin + pyruvate | intracellular | 1.2.7.-, 1.2.7.1 | SL003B_0453 or SL003B_1035 or SL003B_1036 or SL003B_1082 or SL003B_1083 or SL003B_1084 or SL003B_1093 or SL003B_2318 or SL003B_2319 or SL003B_2320 or SL003B_2321 or SL003B_2464 or SL003B_2465 or SL003B_4089 or SL003B_4229 | -
ATP:pyruvate 2-O-phosphotransferase | pyruvate + ATP ⇌ H(+) + ADP + phosphoenolpyruvate | intracellular | 2.7.1.40 | SL003B_0863 or SL003B_2387 or MetaCyc_GJ0L_880_MONOMER | -
ATP:pyruvate,phosphate phosphotransferase | pyruvate + ATP + phosphate ⇌ H(+) + diphosphate(3-) + AMP + phosphoenolpyruvate | intracellular | 2.7.9.1 | SL003B_1612 or MetaCyc_GJ0L_1633_MONOMER | -
NTP:pyruvate O2-phosphotransferase | pyruvate + ribonucleoside triphosphate ⇌ ribonucleoside diphosphate + phosphoenolpyruvate | intracellular | 2.7.1.40 | SL003B_0863 | -
phosphate:oxaloacetate carboxy-lyase (adding phosphate;phosphoenolpyruvate-forming) | H(+) + oxaloacetate + phosphate ⇌ CO(2) + H2O + phosphoenolpyruvate | intracellular | 4.1.1.31 | SL003B_4208 | -
GTP:oxaloacetate carboxy-lyase (adding GTP;phosphoenolpyruvate-forming) | H(+) + oxaloacetate + GTP ⇌ CO(2) + GDP(2-) + phosphoenolpyruvate | intracellular | 4.1.1.32 | SL003B_4208 or MetaCyc_GJ0L_4257_MONOMER | -
ITP:oxaloacetate carboxy-lyase (adding ITP; phosphoenolpyruvate-forming) | H(+) + CO(2) + phosphoenolpyruvate + IDP ⇌ ITP(3-) + oxaloacetate | intracellular | 4.1.1.32, 4.1.1.49 | SL003B_4208 | -
Pyruvate:carbon-dioxide ligase (ADP-forming) | pyruvate + ATP + bicarbonate ⇌ H(+) + oxaloacetate + ADP + phosphate | intracellular | 6.4.1.1 | SL003B_0402 or MetaCyc_GJ0L_406_MONOMER | -
(S)-Lactate:oxaloacetate oxidoreductase | pyruvate + (S)-malate ⇌ (S)-lactate + oxaloacetate | intracellular | 1.1.99.7 | SL003B_3168 | -
(S)-Lactate:ferricytochrome-c 2-oxidoreductase | 2 H(+) + pyruvate + 2 ferrocytochrome c ⇌ (S)-lactate + 2 ferricytochrome c | intracellular | 1.1.2.3 | SL003B_3168 | -
(R)-Lactate:ferricytochrome-c 2-oxidoreductase | 2 H(+) + pyruvate + 2 ferrocytochrome c ⇌ 2 ferricytochrome c + (R)-lactate | intracellular | 1.1.2.4 | SL003B_1366 | -
(R)-S-Lactoylglutathione hydrolase | H(+) + (R)-lactate + glutathione ⇌ (R)-S-lactoylglutathionate(1-) + H2O | intracellular | 3.1.2.6 | SL003B_0218 or MetaCyc_GJ0L_219_MONOMER | -
(R)-S-Lactoylglutathione methylglyoxal-lyase (isomerizing) | methylglyoxal + glutathione ⇌ (R)-S-lactoylglutathionate(1-) | intracellular | 4.4.1.5 | SL003B_1464 or SL003B_1982 or MetaCyc_GJ0L_1485_MONOMER or MetaCyc_GJ0L_2121_MONOMER | -
(R)-Lactate:NAD+ oxidoreductase | H(+) + NADH(2-) + pyruvate ⇌ (R)-lactate + NAD(+) | intracellular | 1.1.1.28 | MetaCyc_GJ0L_4424_MONOMER | -
Acetaldehyde:NAD+ oxidoreductase | H2O + acetaldehyde + NAD(+) ⇌ 2 H(+) + NADH(2-) + acetate | intracellular | 1.17.1.4, 1.2.1.18, 1.2.1.19, 1.2.1.21, 1.2.1.22, 1.2.1.24, 1.2.1.28, 1.2.1.3, 1.2.1.31, 1.2.1.32, 1.2.1.36, 1.2.1.39, 1.2.1.41, 1.2.1.46, 1.2.1.47, 1.2.1.48, 1.2.1.5, 1.2.1.69, 1.2.1.8, 1.5.1.12 | SL003B_3527 or MetaCyc_GJ0L_4428_MONOMER or MetaCyc_GJ0L_2187_MONOMER or MetaCyc_GJ0L_3199_MONOMER or MetaCyc_GJ0L_3501_MONOMER or MetaCyc_GJ0L_3573_MONOMER or MetaCyc_GJ0L_3607_MONOMER or MetaCyc_GJ0L_3994_MONOMER | -
ATP:acetate phosphotransferase | acetyl phosphate(2-) + ADP ⇌ acetate + ATP | intracellular | 2.7.2.1, 2.7.2.15 | SL003B_0618 or SL003B_3671 or MetaCyc_GJ0L_634_MONOMER or MetaCyc_GJ0L_3717_MONOMER | -
ATP:acetate adenylyltransferase | H(+) + acetate + ATP ⇌ diphosphate(3-) + acetyl AMP | intracellular | 6.2.1.1 | SL003B_0087 or SL003B_0169 or SL003B_0383 or SL003B_1091 or SL003B_3145 | -
acetyl adenylate:CoA acetyltransferase | H(+) + AMP + acetyl-CoA(4-) ⇌ CoA + acetyl AMP | intracellular | 6.2.1.1 | SL003B_0087 or SL003B_0169 or SL003B_0383 or SL003B_1091 or SL003B_3145 | -
diphosphate:acetate phosphotransferase | acetyl phosphate(2-) + phosphate ⇌ diphosphate(3-) + acetate | intracellular | 2.7.2.12 | SL003B_0618 or SL003B_3671 | -
Acetaldehyde:NADP+ oxidoreductase | H2O + NADP(+) + acetaldehyde ⇌ 2 H(+) + acetate + NADPH | intracellular | 1.2.1.3, 1.2.1.4, 1.2.1.5 | SL003B_3527 or MetaCyc_GJ0L_4428_MONOMER | -
Acetyl phosphate phosphohydrolase | H2O + acetyl phosphate(2-) ⇌ H(+) + acetate + phosphate | intracellular | 3.6.1.7 | SL003B_1790 | -
Acetate:CoA ligase (ADP-forming) | CoA + acetate + ATP ⇌ acetyl-CoA(4-) + ADP + phosphate | intracellular | 6.2.1.13 | SL003B_0087 or SL003B_0169 or SL003B_0383 or SL003B_1091 or SL003B_3145 or MetaCyc_GJ0L_3189_MONOMER | -
acetyl-CoA:3-methyl-2-oxobutanoate C-acetyltransferase (thioester-hydrolysing, carboxymethyl-forming) | H2O + acetyl-CoA(4-) + 3-methyl-2-oxobutanoate ⇌ H(+) + CoA + (2S)-2-isopropylmalate(2-) | intracellular | 2.3.3.13, 4.1.3.12 | SL003B_1389 or SL003B_2736 or MetaCyc_GJ0L_2776_MONOMER | -
acetaldehyde:NAD+ oxidoreductase (CoA-acetylating) | H(+) + NADH(2-) + acetyl-CoA(4-) ⇌ CoA + acetaldehyde + NAD(+) | intracellular | 1.2.1.10 | SL003B_p0057 or MetaCyc_GJ0L_4428_MONOMER or MetaCyc_GJ0L_2187_MONOMER or MetaCyc_GJ0L_3199_MONOMER or MetaCyc_GJ0L_3501_MONOMER or MetaCyc_GJ0L_3573_MONOMER or MetaCyc_GJ0L_3607_MONOMER or MetaCyc_GJ0L_3994_MONOMER | -
enzyme N6-(dihydrolipoyl)lysine:NAD+ oxidoreductase | H(+) + NADH(2-) + Enzyme N6-(lipoyl)lysine ⇌ dihydrolipoylprotein + NAD(+) | intracellular | 1.8.1.4 | SL003B_2318 or SL003B_4229 or SL003B_1038 or SL003B_4230 or SL003B_4231 or SL003B_1092 or SL003B_0453 or SL003B_1035 or SL003B_1036 or SL003B_1082 or SL003B_1083 or SL003B_1084 or SL003B_1093 or SL003B_2319 or SL003B_2320 or SL003B_2321 or SL003B_2464 or SL003B_2465 or SL003B_4089 | -
(R)-Lactaldehyde:NAD+ oxidoreductase | H(+) + NADH(2-) + methylglyoxal ⇌ NAD(+) + (R)-lactaldehyde | intracellular | 1.1.1.21, 1.1.1.78, 1.1.1.79 | SL003B_0973 | -
(S)-Lactate:NAD+ oxidoreductase | H(+) + NADH(2-) + pyruvate ⇌ (S)-lactate + NAD(+) | intracellular | 1.1.1.27 | SL003B_3168 or MetaCyc_GJ0L_3212_MONOMER | -
(S)-lactaldehyde:NAD+ oxidoreductase | H2O + (S)-lactaldehyde + NAD(+) ⇌ 2 H(+) + NADH(2-) + (S)-lactate | intracellular | 1.2.1.-, 1.2.1.21, 1.2.1.22 | - | -
acetyl-CoA:phosphate acetyltransferase | CoA + acetyl phosphate(2-) ⇌ acetyl-CoA(4-) + phosphate | intracellular | 2.3.1.8 | SL003B_0619 or MetaCyc_GJ0L_3716_MONOMER | -
Acetyl-CoA:carbon-dioxide ligase (ADP-forming) | H(+) + malonyl-CoA(5-) + ADP + phosphate ⇌ acetyl-CoA(4-) + ATP + bicarbonate | intracellular | 6.4.1.2 | SL003B_0049 or SL003B_0336 or SL003B_0723 or SL003B_2043 or SL003B_2044 | -
Acetyl-CoA:formate C-acetyltransferase | CoA + pyruvate ⇌ acetyl-CoA(4-) + formate | intracellular | 1.97.1.4, 2.3.1.54 | SL003B_0453 or SL003B_1035 or SL003B_1036 or SL003B_1082 or SL003B_1083 or SL003B_1084 or SL003B_1093 or SL003B_2318 or SL003B_2319 or SL003B_2320 or SL003B_2321 or SL003B_2464 or SL003B_2465 or SL003B_4089 or SL003B_4229 | -
diphosphate:oxaloacetate carboxy-lyase (transphosphorylating;phosphoenolpyruvate-forming) | CO(2) + phosphoenolpyruvate + phosphate ⇌ diphosphate(3-) + oxaloacetate | intracellular | 4.1.1.38 | MetaCyc_GJ0L_4257_MONOMER | -
oxaloacetate carboxy-lyase (pyruvate-forming) | H(+) + oxaloacetate ⇌ CO(2) + pyruvate | intracellular | 1.1.1.38, 1.1.1.40, 4.1.1.-, 4.1.1.3 | SL003B_0402 or MetaCyc_GJ0L_2897_MONOMER | -
ATP:pyruvate,water phosphotransferase | H2O + pyruvate + ATP ⇌ 2 H(+) + AMP + phosphoenolpyruvate + phosphate | intracellular | 2.7.9.2 | SL003B_0863 | -
(S)-malate:NADP+ oxidoreductase | H(+) + oxaloacetate + NADPH ⇌ NADP(+) + (S)-malate | intracellular | 1.1.1.299, 1.1.1.82 | SL003B_4234 or MetaCyc_GJ0L_4283_MONOMER | -
Succinate:ubiquinone oxidoreductase | succinate(2-) + Ubiquinone ⇌ Ubiquinol + fumarate(2-) | intracellular | 1.3.5.1 | SL003B_0184 or SL003B_0185 or SL003B_0186 or SL003B_0187 or SL003B_3827 | -